# Carotenoid biosynthesis - Corynebacterium pseudotuberculosis CS_10
KEGG pathway cpsu00906
Organism: Corynebacterium pseudotuberculosis CS_10 (Prokaryotes > Bacteria > Actinomycetota > Corynebacterium)
Genes are placed on KEGG's reference pathway by orthology. The organism may not use every step.
Class: Metabolism > Metabolism of terpenoids and polyketides

Reactions:
  Geranylgeranyl diphosphate => Prephytoene diphosphate. 2 Geranylgeranyl diphosphate <=> Diphosphate + Prephytoene diphosphate (R02065, EC 2.5.1.32). Catalysed by 15-cis-phytoene synthase: CPTB_01041.
  Prephytoene diphosphate => 15-cis-Phytoene. Prephytoene diphosphate <=> Diphosphate + 15-cis-Phytoene (R04218, EC 2.5.1.32). Catalysed by 15-cis-phytoene synthase: CPTB_01041.
  Prephytoene diphosphate => 15-cis-Phytoene. Prephytoene diphosphate <=> all-trans-Phytoene + Diphosphate (R07270, EC 2.5.1.32). Catalysed by 15-cis-phytoene synthase: CPTB_01041.
